Path2Models BMID000000141996: Reactions with no subsystem (part 2 of 6)
Organism: Shewanella baltica (strain OS223)
867 reactions and 649 genes.

127. MNXR38093_i, EC 2.3.1.191
   H(+) + UDP-2,3-bis(3-hydroxytetradecanoyl)-D-glucosamine(2-) + holo-[acyl-carrier protein] ⇌ UDP-3-O-[(3R)-3-hydroxytetradecanoyl]-D-glucosamine(1-) + an (3R)-3-hydroxymyristoyl-[acp]  (intracellular)
   Genes: MetaCyc_GJ6Y_2994_MONOMER

128. MNXR23879_i, EC 4.2.1.59
   H2O + a trans tetradec-2-enoyl-[acp] ⇌ an (3R)-3-hydroxymyristoyl-[acp]  (intracellular)
   Genes: MetaCyc_GJ6Y_2993_MONOMER

129. MNXR38095_i, EC 2.3.1.129
   UDP-N-acetyl-alpha-D-glucosamine(2-) + an (3R)-3-hydroxymyristoyl-[acp] ⇌ UDP-3-O-[(3R)-3-hydroxytetradecanoyl]-N-acetyl-alpha-D-glucosamine + holo-[acyl-carrier protein]  (intracellular)
   Genes: MetaCyc_GJ6Y_2992_MONOMER

130. MNXR37883_i, EC 2.3.1.41
   CO(2) + a 3-oxo-dodecanoyl-[acp] + holo-[acyl-carrier protein] ⇌ a decanoyl-[acp] + a malonyl-[acp]  (intracellular)
   Genes: MetaCyc_GJ6Y_1759_MONOMER or MetaCyc_GJ6Y_1773_MONOMER or MetaCyc_GJ6Y_2674_MONOMER

131. MNXR63795_i, EC 2.3.1.41
   H(+) + a decanoyl-[acp] + malonyl-CoA ⇌ CoA + CO(2) + a 3-oxo-dodecanoyl-[acp]  (intracellular)
   Genes: MetaCyc_GJ6Y_1671_MONOMER or MetaCyc_GJ6Y_2670_MONOMER or MetaCyc_GJ6Y_1759_MONOMER or MetaCyc_GJ6Y_1773_MONOMER or MetaCyc_GJ6Y_2674_MONOMER

132. MNXR23874_i, EC 1.1.1.100
   H(+) + NADPH + a 3-oxo-dodecanoyl-[acp] ⇌ a (R)-3-hydroxydodecanoyl-[acp] + NADP(+)  (intracellular)
   Genes: MetaCyc_GJ6Y_2672_MONOMER

133. MNXR23875_i, EC 4.2.1.59
   H2O + a trans dodec-2-enoyl-[acp] ⇌ a (R)-3-hydroxydodecanoyl-[acp]  (intracellular)

134. MNXR63636_i, EC 1.2.1.76
   H(+) + NADPH + succinyl-CoA ⇌ CoA + 4-oxobutanoate + NADP(+)  (intracellular)
   Genes: MetaCyc_GJ6Y_3291_MONOMER

135. MNXR5632_i, EC 1.1.1.-, 1.1.1.42
   H(+) + oxalatosuccinate(3-) + NADPH ⇌ D-threo-isocitrate(3-) + NADP(+)  (intracellular)
   Genes: MetaCyc_GJ6Y_1896_MONOMER or MetaCyc_GJ6Y_1953_MONOMER

136. MNXR3069_i, EC 1.1.1.42
   D-threo-isocitrate(3-) + NADP(+) ⇌ CO(2) + 2-oxoglutarate + NADPH  (intracellular)
   Genes: MetaCyc_GJ6Y_1896_MONOMER or MetaCyc_GJ6Y_1953_MONOMER

137. MNXR36702_i, EC 1.14.11.2
   CO(2) + succinate(2-) + a [procollagen] trans 4-hyroxy-L-proline ⇌ 2-oxoglutarate + dioxygen + procollagen L-proline  (intracellular)
   Genes: MetaCyc_GJ6Y_972_MONOMER or MetaCyc_GJ6Y_1925_MONOMER or MetaCyc_GJ6Y_2566_MONOMER

138. MNXR61625_i
   CoA + 2-oxoglutarate + NAD(+) ⇌ NADH(2-) + CO(2) + succinyl-CoA  (intracellular)
   Genes: MetaCyc_GJ6Y_1913_MONOMER

139. MNXR64187_i, EC 6.2.1.5
   ADP + phosphate + succinyl-CoA ⇌ CoA + succinate(2-) + ATP  (intracellular)
   Genes: MetaCyc_GJ6Y_1916_MONOMER or MetaCyc_GJ6Y_1915_MONOMER

140. R02508 (MNXR15065_i), EC 2.5.1.48
   H(+) + succinate(2-) + cystathionine ⇌ L-cysteine zwitterion + O-succinyl-L-homoserinate(1-)  (intracellular)
   Genes: Sbal223_0564
   KEGG R02508

141. O3-acetyl-L-serine:thiosulfate 2-amino-2-carboxyethyltransferase (reducing, L-cysteine-forming) (MNXR15807_i), EC 2.5.1.47, 2.5.1.49, 4.2.99.8
   H(+) + thioredoxin + trioxidosulfanidosulfate(1-) + O-acetyl-L-serine zwitterion ⇌ thioredoxin disulfide + acetate + L-cysteine zwitterion + HSO(3)(-)  (intracellular)
   Genes: Sbal223_1699 or Sbal223_2267 or Sbal223_3291 or Sbal223_3374
   KEGG R04859

142. citrate oxaloacetate-lyase (forming acetate from the pro-S carboxymethyl group of citrate) (MNXR1171_i), EC 4.1.3.6
   citrate ⇌ acetate + oxaloacetate  (intracellular)
   Genes: Sbal223_1831
   KEGG R00362

143. phenyl acetate acetylhydrolase (MNXR35585_i), EC 3.1.1.2
   H2O + phenyl acetate ⇌ H(+) + acetate + phenol  (intracellular)
   Genes: MetaCyc_GJ6Y_1736_MONOMER
   KEGG R01241, R07342

144. aryl-sulfate sulfohydrolase (MNXR59230_i), EC 3.1.6.1
   H(+) + phenol + sulfate ⇌ aryl sulfate + H2O  (intracellular)
   Genes: MetaCyc_GJ6Y_1892_MONOMER or MetaCyc_GJ6Y_4261_MONOMER
   KEGG R01243

145. O3-Acetyl-L-serine acetate-lyase (adding hydrogen sulfide) (MNXR15376_i), EC 2.5.1.47
   2 H(+) + acetate + L-selenocysteine zwitterion ⇌ H(+) + O-acetyl-L-serine zwitterion + hydrogen selenide  (intracellular)
   Genes: MetaCyc_GJ6Y_1757_MONOMER or MetaCyc_GJ6Y_3401_MONOMER
   KEGG R03601

146. MNXR62703_i
   H(+) + NADPH + glutathioselenol(1-) ⇌ NADP(+) + glutathione + hydrogen selenide  (intracellular)

147. MNXR62701_i
   H(+) + NADPH + selenodiglutathione(2-) ⇌ H(+) + NADP(+) + glutathione + glutathioselenol(1-)  (intracellular)

148. MNXR62674_i, EC 1.8.4.9
   3 H(+) + selenous acid + AMP + glutathione disulfide(2-) ⇌ 2 H(+) + adenosine 5'-phosphoselenate + 2 glutathione  (intracellular)

149. S-(2-Hydroxyacyl)glutathione hydrolase (MNXR59599_i), EC 3.1.2.6
   H2O + S-(2-hydroxyacyl)glutathione ⇌ glutathione + 2-hydroxy carboxylate  (intracellular)
   Genes: MetaCyc_GJ6Y_2418_MONOMER
   KEGG R04090

150. MNXR23659_i, EC 2.3.2.2
   hypoglycin A + glutathione ⇌ hypoglycin B + L-cysteinylglycine  (intracellular)
   Genes: MetaCyc_GJ6Y_1790_MONOMER or MetaCyc_GJ6Y_3743_MONOMER

151. MNXR24790_i
   elemental sulfur + glutathione ⇌ S-sulfanylglutathionate(1-)  (intracellular)

152. MNXR23095_i
   glutathione + intracellular S0 ⇌ S-sulfanylglutathionate(1-)  (intracellular)

153. MNXR37333_i
   2 H(+) + 2 S-sulfanylglutathionate(1-) ⇌ bisorganyltrisulfane + hydrogen sulfide  (intracellular)

154. MNXR37787_i
   H(+) + poly(sulfide) macromolecule ⇌ elemental sulfur + hydrogen sulfide  (intracellular)

155. MNXR63485_i, EC 1.97.1.3
   AH2 + poly(sulfide) macromolecule ⇌ poly(sulfide) macromolecule + hydrogen sulfide + an oxidized electron acceptor  (intracellular)
   Genes: MetaCyc_GJ6Y_579_MONOMER or MetaCyc_GJ6Y_3789_MONOMER

156. MNXR62671_i, EC 1.3.99.-
   AH2 + 3-oxocholest-4,24-dien-26-oyl-CoA ⇌ 3-oxocholest-4-en-26-oyl-CoA + an oxidized electron acceptor  (intracellular)

157. MNXR62670_i, EC 6.2.1.3
   2 H(+) + 3-oxocholest-4-en-26-oate + CoA + ATP ⇌ diphosphate(3-) + AMP + 3-oxocholest-4-en-26-oyl-CoA  (intracellular)
   Genes: MetaCyc_GJ6Y_2518_MONOMER

158. MNXR55353_i, EC 6.2.1.3
   diphosphate(3-) + (Z)-15-tetracosenoyl-CoA + AMP ⇌ CoA + ATP + nervonate  (intracellular)
   Genes: MetaCyc_GJ6Y_2518_MONOMER

159. RXN66-484
   pristanate + CoA + ATP ⇌ pristanoyl-CoA + diphosphate(3-) + AMP  (intracellular)
   Genes: MetaCyc_GJ6Y_2518_MONOMER

160. RXN66-480
   phytenate: C20H37O2 + ATP + CoA ⇌ phytenoyl-CoA: C41H68N7O17P3S + AMP + diphosphate(3-)  (intracellular)
   Genes: MetaCyc_GJ6Y_2518_MONOMER

161. MNXR2041_i, EC 6.2.1.2, 6.2.1.3
   diphosphate(3-) + AMP + octanoyl-CoA(4-) ⇌ CoA + ATP + octanoate  (intracellular)
   Genes: MetaCyc_GJ6Y_2518_MONOMER

162. MNXR20434_i, EC 2.7.7.42
   ATP + a glutamine synthase ⇌ diphosphate(3-) + adenylyl-glutamine synthase  (intracellular)
   Genes: MetaCyc_GJ6Y_940_MONOMER

163. MNXR64149_i, EC 6.2.1.-
   diphosphate(3-) + AMP + a straight chain 2,3,4-saturated fatty acyl CoA ⇌ CoA + ATP + a straight chain 2,3,4-saturated fatty acid  (intracellular)
   Genes: MetaCyc_GJ6Y_2518_MONOMER

164. MNXR64148_i, EC 1.2.1.-
   H2O + fatty aldehyde + NAD(+) ⇌ 2 H(+) + NADH(2-) + a straight chain 2,3,4-saturated fatty acid  (intracellular)

165. MNXR24110_i, EC 1.8.1.4
   H(+) + NADH(2-) + a [pyruvate dehydrogenase E2 protein] N6-lipoyl-L-lysine ⇌ a [pyruvate dehydrogenase E2 protein] N6-dihydrolipoyl-L-lysine + NAD(+)  (intracellular)

166. MNXR24111_i, EC 2.3.1.12
   CoA + a [pyruvate dehydrogenase E2 protein] N6-S-acetyldihydrolipoyl-L-lysine ⇌ a [pyruvate dehydrogenase E2 protein] N6-dihydrolipoyl-L-lysine + acetyl-CoA(4-)  (intracellular)

167. MNXR63000_i
   H(+) + CoA + H2O + N-acetylglutaminylglutamine ⇌ acetyl-CoA(4-) + 2 L-glutamine zwitterion  (intracellular)

168. MNXR55229_i
   3 H(+) + acetyl-CoA(4-) + 3-hydroxyadipyl-CoA ⇌ CoA + 2-[(1R,6S)-1,6-dihydroxycyclohexa-2,4-dien-1-yl]acetyl-coA + 2 H2O  (intracellular)
   Genes: MetaCyc_GJ6Y_820_MONOMER or MetaCyc_GJ6Y_1571_MONOMER or MetaCyc_GJ6Y_2954_MONOMER

169. MNXR63875_i, EC 6.4.1.2
   a biotinylated [BCCP dimer] + malonyl-CoA ⇌ a carboxylated-biotinylated [BCCP dimer] + acetyl-CoA(4-)  (intracellular)

170. MNXR19386_i, EC 2.3.1.180
   CoA + CO(2) + an acetoacetyl-[acp] ⇌ acetyl-CoA(4-) + a malonyl-[acp]  (intracellular)
   Genes: MetaCyc_GJ6Y_346_MONOMER or MetaCyc_GJ6Y_2902_MONOMER

171. MNXR64018_i, EC 2.3.1.41
   a cis-delta19-C38:1-[acp] + a malonyl-[acp] ⇌ a cis-delta21-3-oxo-C40:1-[acp] + CO(2) + holo-[acyl-carrier protein]  (intracellular)
   Genes: MetaCyc_GJ6Y_1759_MONOMER or MetaCyc_GJ6Y_1773_MONOMER or MetaCyc_GJ6Y_2674_MONOMER

172. MNXR64043_i, EC 1.1.1.100
   H(+) + a cis-delta21-3-oxo-C40:1-[acp] + NADPH ⇌ a cis-delta21-3-hydroxyC40:1-[acp] + NADP(+)  (intracellular)
   Genes: MetaCyc_GJ6Y_2672_MONOMER

173. 3-succinoylsemialdehyde-pyridine dehydrogenase (MNXR61357_i), EC 1.2.1.83
   2 H(+) + NADPH + 4-oxo-4-(pyridin-3-yl)butanoate ⇌ 4-oxo-4-(pyridin-3-yl)butanal + H2O + NADP(+)  (intracellular)
   KEGG R10105

174. pesudooxynicotine oxidase (MNXR61355_i), EC 1.4.3.24
   H2O + dioxygen + pseudooxynicotine ⇌ 4-oxo-4-(pyridin-3-yl)butanal + hydrogen peroxide + methylammonium  (intracellular)
   KEGG R10103

175. 5,6,7,8-tetrahydropteridine:NADP+ oxidoreductase (MNXR7654_i), EC 1.5.1.34
   H(+) + 6,7-dihydropteridine + NADPH ⇌ 5,6,7,8-tetrahydropteridine + NADP(+)  (intracellular)
   Genes: MetaCyc_GJ6Y_989_MONOMER
   KEGG R07355

176. primary_alcohol:NADP+ oxidoreductase (MNXR14636_i), EC 1.1.1.2, 1.1.1.71
   H(+) + aldehyde + NADPH ⇌ NADP(+) + a primary alcohol  (intracellular)
   Genes: MetaCyc_GJ6Y_2461_MONOMER or MetaCyc_GJ6Y_3995_MONOMER
   KEGG R00625, R07328

177. Glycerophosphodiester glycerophosphohydrolase (MNXR59196_i), EC 3.1.4.46
   H2O + glycerol 1-phosphodiester ⇌ H(+) + sn-glycerol 3-phosphate(2-) + a primary alcohol  (intracellular)
   Genes: MetaCyc_GJ6Y_95_MONOMER or MetaCyc_GJ6Y_3695_MONOMER or MetaCyc_GJ6Y_3837_MONOMER
   KEGG R00857

178. MNXR37387_i, EC 1.1.2.8
   a primary alcohol + 2 an oxidized cytochrome c550 ⇌ aldehyde + 2 a reduced cytochrome c550  (intracellular)
   Genes: MetaCyc_GJ6Y_2461_MONOMER

179. alcohol:azurin oxidoreductase (MNXR37389_i), EC 1.1.9.1
   a primary alcohol + an oxidized azurin ⇌ aldehyde + a reduced azurin  (intracellular)
   Genes: MetaCyc_GJ6Y_2461_MONOMER
   KEGG R09480

180. MNXR37386_i, EC 1.1.2.7
   2 an oxidized cytochrome cL + a primary alcohol ⇌ 2 a reduced cytochrome cL + aldehyde  (intracellular)
   Genes: MetaCyc_GJ6Y_2461_MONOMER

181. 2-oxo-acid carboxy-lyase (aldehyde-forming) (MNXR14641_i), EC 4.1.1.1
   H(+) + a 2-oxocarboxylate ⇌ CO(2) + aldehyde  (intracellular)
   Genes: MetaCyc_GJ6Y_595_MONOMER
   KEGG R00636

182. RCH2NH2:oxygen oxidoreductase(deaminating)(flavin-containing) (MNXR56686_i), EC 1.4.3.10, 1.4.3.12, 1.4.3.21, 1.4.3.22, 1.4.3.4, 1.4.3.5, 1.4.3.8
   H2O + dioxygen + an alkylamine ⇌ H(+) + NH4(+) + hydrogen peroxide + aldehyde  (intracellular)
   Genes: MetaCyc_GJ6Y_1350_MONOMER
   KEGG R01853, R06133

183. MNXR24226_i
   H(+) + NH4(+) ⇌ NH4(+)  (intracellular)

184. MNXR37222_i, EC 2.5.1.61
   4 H(+) + H2O + 4 porphobilinogen(1-) ⇌ 4 H(+) + 4 NH4(+) + hydroxymethylbilane  (intracellular)
   Genes: MetaCyc_GJ6Y_4016_MONOMER

185. MNXR32575_i, EC 4.2.1.75
   H2O + uroporphyrinogen III(8-) ⇌ hydroxymethylbilane  (intracellular)
   Genes: MetaCyc_GJ6Y_4017_MONOMER

186. ammonia monooxygenase (MNXR61178_i), EC 1.14.99.39
   H2O + hydroxylamine + an oxidized electron acceptor ⇌ NH4(+) + AH2 + dioxygen  (intracellular)
   KEGG R09519

187. (R)-2-hydroxy-acid:acceptor 2-oxidoreductase (MNXR56597_i), EC 1.1.99.6
   pyruvate + AH2 ⇌ (R)-lactate + an oxidized electron acceptor  (intracellular)
   Genes: MetaCyc_GJ6Y_1672_MONOMER or MetaCyc_GJ6Y_3414_MONOMER or MetaCyc_GJ6Y_3544_MONOMER or MetaCyc_GJ6Y_3839_MONOMER
   KEGG R00297

188. hydrogen:(acceptor) oxidoreductase (MNXR57817_i), EC 1.12.1.2, 1.12.2.1, 1.12.99.6
   AH2 ⇌ an oxidized electron acceptor + H2  (intracellular)
   Genes: MetaCyc_GJ6Y_2496_MONOMER
   KEGG R07182

189. MNXR63686_i, EC 1.1.1.-
   H(+) + 2-dehydro-L-idonate + AH2 ⇌ L-sorbosone 2,6-lactone + H2O + an oxidized electron acceptor  (intracellular)
   Genes: MetaCyc_GJ6Y_830_MONOMER

190. MNXR63616_i
   L-xylo-hexos-2-ulose ⇌ L-sorbosone 2,6-lactone  (intracellular)

191. MNXR63618_i
   H(+) + ascorbate + AH2 ⇌ L-sorbosone 1,4-lactone + an oxidized electron acceptor  (intracellular)
   Genes: MetaCyc_GJ6Y_830_MONOMER

192. MNXR63617_i
   L-xylo-hexos-2-ulose ⇌ L-sorbosone 1,4-lactone  (intracellular)

193. formate:acceptor oxidoreductase (MNXR57340_i), EC 1.1.99.33
   H(+) + formate + an oxidized electron acceptor ⇌ CO(2) + AH2  (intracellular)
   Genes: MetaCyc_GJ6Y_108_MONOMER or MetaCyc_GJ6Y_109_MONOMER or MetaCyc_GJ6Y_110_MONOMER or MetaCyc_GJ6Y_231_MONOMER or MetaCyc_GJ6Y_235_MONOMER or MetaCyc_GJ6Y_243_MONOMER or MetaCyc_GJ6Y_3531_MONOMER
   KEGG R09481

194. L-sorbose:acceptor 1-oxidoreductase (MNXR61183_i), EC 1.1.99.32
   AH2 + L-xylo-hexos-2-ulose ⇌ L-sorbopyranose + an oxidized electron acceptor  (intracellular)
   Genes: MetaCyc_GJ6Y_3137_MONOMER
   KEGG R09551

195. D-Sorbitol:(acceptor) 1-oxidoreductase (MNXR59278_i), EC 1.1.99.21
   AH2 + L-sorbopyranose ⇌ D-glucitol + an oxidized electron acceptor  (intracellular)
   Genes: MetaCyc_GJ6Y_2434_MONOMER
   KEGG R01697

196. donor:hydrogen-peroxide oxidoreductase (MNXR59494_i), EC 1.11.1.16, 1.11.1.21, 1.11.1.7
   2 H2O + an oxidized electron acceptor ⇌ hydrogen peroxide + AH2  (intracellular)
   Genes: MetaCyc_GJ6Y_3524_MONOMER
   KEGG R03532

197. MNXR62255_i
   2 H(+) + ascorbate + an oxidized electron acceptor ⇌ AH2 + Ascorbate radical  (intracellular)

198. MNXR63289_i
   H(+) + 2-acetyllactate + an oxidized electron acceptor ⇌ CO(2) + butane-2,3-dione + AH2  (intracellular)

199. AMP,sulfite:acceptor oxidoreductase (adenosine-5'-phosphosulfate-forming) (MNXR56711_i), EC 1.8.99.2
   2 H(+) + AMP + HSO(3)(-) + an oxidized electron acceptor ⇌ AH2 + adenosine 5'-phosphosulfate  (intracellular)
   Genes: MetaCyc_GJ6Y_969_MONOMER
   KEGG R00860

200. MNXR63792_i, EC 2.3.1.41
   H(+) + a butyryl-[acp] + malonyl-CoA ⇌ CoA + CO(2) + a 3-oxo-hexanoyl-[acp]  (intracellular)
   Genes: MetaCyc_GJ6Y_1671_MONOMER or MetaCyc_GJ6Y_2670_MONOMER or MetaCyc_GJ6Y_1759_MONOMER or MetaCyc_GJ6Y_1773_MONOMER or MetaCyc_GJ6Y_2674_MONOMER

201. MNXR37880_i, EC 2.3.1.41
   CO(2) + a 3-oxo-hexanoyl-[acp] + holo-[acyl-carrier protein] ⇌ a butyryl-[acp] + a malonyl-[acp]  (intracellular)
   Genes: MetaCyc_GJ6Y_1759_MONOMER or MetaCyc_GJ6Y_1773_MONOMER or MetaCyc_GJ6Y_2674_MONOMER

202. MNXR23948_i, EC 1.3.1.9
   H(+) + NADH(2-) + a crotonyl-[acp] ⇌ a butyryl-[acp] + NAD(+)  (intracellular)

203. Dihydrolipoamide:NAD+ oxidoreductase (MNXR55548_i), EC 1.8.1.4
   H(+) + NADH(2-) + lipoamide ⇌ (R)-dihydrolipoamide + NAD(+)  (intracellular)
   Genes: MetaCyc_GJ6Y_3969_MONOMER
   KEGG R01698

204. MNXR23954_i, EC 1.3.1.9
   H(+) + NADH(2-) + a trans hexadecenoyl-[acp] ⇌ a palmitoyl-[acp] + NAD(+)  (intracellular)

205. RXN3O-1803
   a palmitoyl-[acp] + a malonyl-[acp] ⇌ a 3-oxo-stearoyl-[acp] + CO(2) + holo-[acyl-carrier protein]  (intracellular)
   Genes: MetaCyc_GJ6Y_1759_MONOMER or MetaCyc_GJ6Y_1773_MONOMER or MetaCyc_GJ6Y_2674_MONOMER

206. MNXR63788_i, EC 2.3.1.41
   H(+) + a palmitoyl-[acp] + malonyl-CoA ⇌ a 3-oxo-stearoyl-[acp] + CoA + CO(2)  (intracellular)
   Genes: MetaCyc_GJ6Y_1671_MONOMER or MetaCyc_GJ6Y_2670_MONOMER or MetaCyc_GJ6Y_1759_MONOMER or MetaCyc_GJ6Y_1773_MONOMER or MetaCyc_GJ6Y_2674_MONOMER

207. MNXR23932_i, EC 1.1.1.100
   H(+) + a 3-oxo-stearoyl-[acp] + NADPH ⇌ a (R)-3-hydroxystearoyl-[acp] + NADP(+)  (intracellular)

208. MNXR23933_i, EC 4.2.1.59
   a trans-octadec-2-enoyl-[acp] + H2O ⇌ a (R)-3-hydroxystearoyl-[acp]  (intracellular)

209. S-(hydroxymethyl)glutathione:NADP+ oxidoreductase (MNXR8605_i), EC 1.1.1.284
   H(+) + NADPH + S-formylglutathionate(1-) ⇌ S-(hydroxymethyl)glutathione(1-) + NADP(+)  (intracellular)
   Genes: MetaCyc_GJ6Y_2017_MONOMER
   KEGG R07140

210. reduced-riboflavin:NADP+ oxidoreductase (MNXR2261_i), EC 1.5.1.30, 1.5.1.41
   2 H(+) + riboflavin + NADPH ⇌ H(+) + reduced riboflavin + NADP(+)  (intracellular)
   Genes: MetaCyc_GJ6Y_3389_MONOMER or MetaCyc_GJ6Y_3919_MONOMER
   KEGG R05707

211. RXN-14014
   (4S)-4-hydroxy-2,3,4,5-tetrahydro-(2S)-dipicolinate + NADPH + H(+) ⇌ (S)-2,3,4,5-tetrahydrodipicolinate(2-) + NADP(+) + H2O  (intracellular)
   Genes: MetaCyc_GJ6Y_1072_MONOMER

212. MNXR24381_i, EC 1.3.1.-
   a (1'-hydroxy-3',5'-dioxo-2'-(3''-oxobutanoyl)cyclohexyl)-3,5-dioxohexanethioate-[PKS-acp] + NADPH ⇌ a (1',5'-dihydroxy-3'-oxo-2'-(3''-oxobutanoyl)cyclohexyl)-3,5-dioxohexanethioate-[PKS-acp] + NADP(+)  (intracellular)
   Genes: MetaCyc_GJ6Y_3606_MONOMER or MetaCyc_GJ6Y_3864_MONOMER

213. protein-dithiol:NADP+ oxidoreductase (MNXR7442_i), EC 1.8.1.8
   H(+) + [protein]-disulfide + NADPH ⇌ [protein]-dithiol + NADP(+)  (intracellular)
   Genes: MetaCyc_GJ6Y_677_MONOMER
   KEGG R03914

214. MNXR3146_i, EC 1.1.1.86
   H(+) + (S)-2-hydroxy-2-ethyl-3-oxobutanoate + NADPH ⇌ (2R,3R)-2,3-dihydroxy-3-methylpentanoate + NADP(+)  (intracellular)
   Genes: MetaCyc_GJ6Y_4054_MONOMER

215. MNXR20967_i, EC 1.3.1.10
   H(+) + a trans-Δ3-cis-Δ7-tetradecenoyl-[acp] + NADPH ⇌ a cis-Δ7-tetradecenoyl-[acp] + NADP(+)  (intracellular)

216. MNXR37316_i, EC 2.3.1.41
   a 3-oxo-cis-Δ9-hexadecenoyl-[acp] + CO(2) + holo-[acyl-carrier protein] ⇌ a cis-Δ7-tetradecenoyl-[acp] + a malonyl-[acp]  (intracellular)
   Genes: MetaCyc_GJ6Y_1759_MONOMER or MetaCyc_GJ6Y_1773_MONOMER or MetaCyc_GJ6Y_2674_MONOMER

217. MNXR64033_i, EC 2.3.1.41
   a cis-delta7-C26:1-[acp] + a malonyl-[acp] ⇌ a cis-delta9-3-oxo-C28:1-[acp] + CO(2) + holo-[acyl-carrier protein]  (intracellular)
   Genes: MetaCyc_GJ6Y_1759_MONOMER or MetaCyc_GJ6Y_1773_MONOMER or MetaCyc_GJ6Y_2674_MONOMER

218. MNXR64035_i, EC 1.1.1.100
   H(+) + a cis-delta9-3-oxo-C28:1-[acp] + NADPH ⇌ a cis-delta9-3-hydroxyC28:1-[acp] + NADP(+)  (intracellular)
   Genes: MetaCyc_GJ6Y_2672_MONOMER

219. MNXR20971_i, EC 1.3.1.10
   H(+) + a trans-Δ3-cis-Δ9-hexadecenoyl-[acp] + NADPH ⇌ NADP(+) + a palmitoleoyl-[acp]  (intracellular)

220. MNXR37224_i, EC 2.3.1.-
   (KDO)2-(palmitoleoyl)-lipid IVA + holo-[acyl-carrier protein] ⇌ a palmitoleoyl-[acp] + (KDO)2-lipid IVA  (intracellular)

221. MNXR37888_i, EC 3.1.2.14
   H2O + a palmitoleoyl-[acp] ⇌ H(+) + holo-[acyl-carrier protein] + palmitoleate  (intracellular)

222. MNXR37413_i, EC 2.3.1.41
   a 3-oxo-pimelyl-[acp] methyl ester + CO(2) + holo-[acyl-carrier protein] ⇌ a glutaryl-[acp] methyl ester + a malonyl-[acp]  (intracellular)
   Genes: MetaCyc_GJ6Y_1759_MONOMER or MetaCyc_GJ6Y_1773_MONOMER or MetaCyc_GJ6Y_2674_MONOMER

223. MNXR21508_i, EC 1.3.1.10
   H(+) + an enoylglutaryl-[acp] methyl ester + NADPH ⇌ a glutaryl-[acp] methyl ester + NADP(+)  (intracellular)

224. MNXR20331_i, EC 1.3.1.10
   H(+) + a trans-2-enoyl-[acyl-carrier protein] + NADPH ⇌ NADP(+) + a 2,3,4-saturated fatty acyl-[acp]  (intracellular)

225. MNXR36837_i, EC 2.3.1.41
   CO(2) + a 3-oxoacyl-[acp] + holo-[acyl-carrier protein] ⇌ a 2,3,4-saturated fatty acyl-[acp] + a malonyl-[acp]  (intracellular)
   Genes: MetaCyc_GJ6Y_343_MONOMER or MetaCyc_GJ6Y_346_MONOMER or MetaCyc_GJ6Y_2902_MONOMER or MetaCyc_GJ6Y_1759_MONOMER or MetaCyc_GJ6Y_1773_MONOMER or MetaCyc_GJ6Y_2674_MONOMER

226. MNXR20330_i, EC 1.3.1.9
   H(+) + NADH(2-) + a trans-2-enoyl-[acyl-carrier protein] ⇌ a 2,3,4-saturated fatty acyl-[acp] + NAD(+)  (intracellular)

227. MNXR23953_i, EC 1.3.1.9
   H(+) + NADH(2-) + a trans tetradec-2-enoyl-[acp] ⇌ a myristoyl-[acp] + NAD(+)  (intracellular)

228. MNXR63797_i, EC 2.3.1.41
   H(+) + a myristoyl-[acp] + malonyl-CoA ⇌ CoA + CO(2) + a 3-oxo-palmitoyl-[acp]  (intracellular)
   Genes: MetaCyc_GJ6Y_1671_MONOMER or MetaCyc_GJ6Y_2670_MONOMER or MetaCyc_GJ6Y_1759_MONOMER or MetaCyc_GJ6Y_1773_MONOMER or MetaCyc_GJ6Y_2674_MONOMER

229. MNXR37885_i, EC 2.3.1.41
   CO(2) + a 3-oxo-palmitoyl-[acp] + holo-[acyl-carrier protein] ⇌ a myristoyl-[acp] + a malonyl-[acp]  (intracellular)

230. MNXR37201_i, EC 2.3.1.-
   holo-[acyl-carrier protein] + Kdo2-lipid A(6-) ⇌ (KDO)2-(lauroyl)-lipid IVA + a myristoyl-[acp]  (intracellular)
   Genes: MetaCyc_GJ6Y_2506_MONOMER

231. MNXR37202_i, EC 2.3.1.-
   (KDO)2-(palmitoleoyl-myristoyl)-lipid A + holo-[acyl-carrier protein] ⇌ a myristoyl-[acp] + (KDO)2-(palmitoleoyl)-lipid IVA  (intracellular)
   Genes: MetaCyc_GJ6Y_2506_MONOMER

232. MNXR64084_i, EC 2.3.1.41
   a cis-delta15-C34:1-[acp] + a malonyl-[acp] ⇌ a cis-delta17-3-oxo-C36:1-[acp] + CO(2) + holo-[acyl-carrier protein]  (intracellular)
   Genes: MetaCyc_GJ6Y_1759_MONOMER or MetaCyc_GJ6Y_1773_MONOMER or MetaCyc_GJ6Y_2674_MONOMER

233. MNXR64086_i, EC 1.1.1.100
   H(+) + a cis-delta17-3-oxo-C36:1-[acp] + NADPH ⇌ a cis-delta17-3-hydroxyC36:1-[acp] + NADP(+)  (intracellular)

234. MNXR23894_i
   H(+) + a cis-vaccen-2-enoyl-[acp] + NADPH ⇌ a cis-vaccenoyl-[acp] + NADP(+)  (intracellular)

235. MNXR37890_i, EC 3.1.2.14
   H(+) + cis-vaccenate + holo-[acyl-carrier protein] ⇌ a cis-vaccenoyl-[acp] + H2O  (intracellular)

236. MNXR24132_i, EC 1.3.1.10
   H(+) + a trans-Δ3-cis-Δ5-dodecenoyl-[acp] + NADPH ⇌ a cis-Δ5-dodecenoyl-[acp] + NADP(+)  (intracellular)

237. MNXR37315_i, EC 2.3.1.41
   a 3-oxo-cis-Δ7-tetradecenoyl-[acp] + CO(2) + holo-[acyl-carrier protein] ⇌ a cis-Δ5-dodecenoyl-[acp] + a malonyl-[acp]  (intracellular)
   Genes: MetaCyc_GJ6Y_1671_MONOMER or MetaCyc_GJ6Y_2670_MONOMER or MetaCyc_GJ6Y_1759_MONOMER or MetaCyc_GJ6Y_1773_MONOMER or MetaCyc_GJ6Y_2674_MONOMER

238. MNXR64009_i, EC 2.3.1.41
   a cis-delta17-C36:1-[acp] + a malonyl-[acp] ⇌ a cis-delta19-3-oxo-C38:1-[acp] + CO(2) + holo-[acyl-carrier protein]  (intracellular)
   Genes: MetaCyc_GJ6Y_1759_MONOMER or MetaCyc_GJ6Y_1773_MONOMER or MetaCyc_GJ6Y_2674_MONOMER

239. MNXR64012_i, EC 1.1.1.100
   H(+) + a cis-delta19-3-oxo-C38:1-[acp] + NADPH ⇌ a cis-delta19-3-hydroxyC38:1-[acp] + NADP(+)  (intracellular)
   Genes: MetaCyc_GJ6Y_2672_MONOMER

240. MNXR32099_i, EC 1.3.1.54
   H(+) + NADPH + precorrin-6A ⇌ NADP(+) + precorrin-6B  (intracellular)

241. MNXR1262_i
   H(+) + cobalt-precorrin-6A + NADPH ⇌ cobalt-precorrin-6B + NADP(+)  (intracellular)

242. MNXR17541_i, EC 2.1.1.-
   H(+) + S-adenosyl-L-homocysteine + cobalt-precorrin-7 ⇌ S-adenosyl-L-methionine + cobalt-precorrin-6B  (intracellular)

243. MNXR57388_i, EC 2.1.1.173
   H(+) + N2-methylguanine2445 in 23S rRNA + S-adenosyl-L-homocysteine ⇌ guanine2445 in 23S rRNA + S-adenosyl-L-methionine  (intracellular)
   Genes: MetaCyc_GJ6Y_1843_MONOMER

244. MNXR4115_i, EC 2.1.1.130
   H(+) + precorrin-3A(7-) + S-adenosyl-L-homocysteine ⇌ S-adenosyl-L-methionine + precorrin-2(7-)  (intracellular)

245. MNXR63613_i, EC 4.99.1.3
   4 H(+) + cobalt-precorrin-2 ⇌ precorrin-2(7-) + Co(2+)  (intracellular)

246. MNXR61936_i, EC 1.3.1.76
   2 H(+) + NADH(2-) + sirohydrochlorin ⇌ H(+) + precorrin-2(7-) + NAD(+)  (intracellular)
   Genes: MetaCyc_GJ6Y_1634_MONOMER

247. MNXR23952_i, EC 1.3.1.9
   H(+) + NADH(2-) + a trans dodec-2-enoyl-[acp] ⇌ a dodecanoyl-[acp] + NAD(+)  (intracellular)

248. MNXR23951_i, EC 1.3.1.9
   H(+) + NADH(2-) + a trans-Δ2-decenoyl-[acp] ⇌ a decanoyl-[acp] + NAD(+)  (intracellular)

249. MNXR23950_i, EC 1.3.1.9
   H(+) + NADH(2-) + a trans oct-2-enoyl-[acp] ⇌ an octanoyl-[acp] + NAD(+)  (intracellular)

250. MNXR63794_i, EC 2.3.1.41
   H(+) + an octanoyl-[acp] + malonyl-CoA ⇌ CoA + CO(2) + a 3-oxo-decanoyl-[acp]  (intracellular)
   Genes: MetaCyc_GJ6Y_1671_MONOMER or MetaCyc_GJ6Y_2670_MONOMER or MetaCyc_GJ6Y_1759_MONOMER or MetaCyc_GJ6Y_1773_MONOMER or MetaCyc_GJ6Y_2674_MONOMER

251. MNXR23871_i, EC 1.1.1.100
   H(+) + NADPH + a 3-oxo-decanoyl-[acp] ⇌ NADP(+) + an (R)-3-hydroxydecanoyl-[acp]  (intracellular)
   Genes: MetaCyc_GJ6Y_2672_MONOMER

252. MNXR20342_i, EC 4.2.1.59
   H2O + a trans-Δ2-decenoyl-[acp] ⇌ an (R)-3-hydroxydecanoyl-[acp]  (intracellular)
   Genes: MetaCyc_GJ6Y_345_MONOMER or MetaCyc_GJ6Y_3033_MONOMER

253. RXN-14050
   1-pyrroline-3-hydroxy-5-carboxylate + NADP(+) + 2 H2O ⇌ NADPH + H(+) + 4-hydroxy-L-glutamate: C5H8NO5  (intracellular)
   Genes: MetaCyc_GJ6Y_927_MONOMER

254. MNXR64075_i, EC 1.1.1.100
   H(+) + a cis,cis-delta11,23-3-oxo-C42:2-[acp] + NADPH ⇌ a cis,cis-delta11,23-3-hydroxyC42:2-[acp] + NADP(+)  (intracellular)
   Genes: MetaCyc_GJ6Y_2672_MONOMER

255. MNXR64058_i, EC 1.1.1.100
   H(+) + a cis,cis-delta5,17-3-oxo-C36:2-[acp] + NADPH ⇌ a cis,cis-delta5,17-3-hydroxyC36:2[acp] + NADP(+)  (intracellular)
   Genes: MetaCyc_GJ6Y_2672_MONOMER

256. MNXR64025_i, EC 1.1.1.100
   H(+) + a cis,cis-delta17,35-3-oxo-C54:2-[acp] + NADPH ⇌ a cis,cis-delta17,35-3-hydroxyC54:2-[acp] + NADP(+)  (intracellular)
   Genes: MetaCyc_GJ6Y_2672_MONOMER

257. MNXR64037_i, EC 1.1.1.100
   H(+) + a cis,cis-delta9,21-3-oxo-C40:2-[acp] + NADPH ⇌ a cis,cis-delta9,21-3-hydroxyC40:2-[acp] + NADP(+)  (intracellular)
   Genes: MetaCyc_GJ6Y_2672_MONOMER

258. MNXR23868_i, EC 1.1.1.100
   H(+) + NADPH + a 3-oxo-octanoyl-[acp] ⇌ a (R)-3-hydroxyoctanoyl-[acp] + NADP(+)  (intracellular)
   Genes: MetaCyc_GJ6Y_2672_MONOMER

259. MNXR20007_i, EC 4.2.1.59
   H2O + a trans oct-2-enoyl-[acp] ⇌ a (R)-3-hydroxyoctanoyl-[acp]  (intracellular)

260. MNXR24442_i, EC 1.1.1.100
   NADPH + a 3-oxo-behenoyl-[acp] ⇌ NADP(+) + a (R)-3-hydroxybehenoyl-[acp]  (intracellular)
   Genes: MetaCyc_GJ6Y_2672_MONOMER

261. MNXR64011_i, EC 1.1.1.100
   H(+) + a cis,cis-delta13,31-3-oxo-C50:2-[acp] + NADPH ⇌ a cis,cis-delta13,31-3-hydroxy C50:2-[acp] + NADP(+)  (intracellular)
   Genes: MetaCyc_GJ6Y_2672_MONOMER

262. MNXR24130_i, EC 1.1.1.100
   H(+) + a 3-oxo-cis-Δ5-dodecenoyl-[acp] + NADPH ⇌ a 3R-hydroxy cis Δ5-dodecenoyl-[acp] + NADP(+)  (intracellular)
   Genes: MetaCyc_GJ6Y_2672_MONOMER

263. MNXR24131_i, EC 4.2.1.59
   a trans-Δ3-cis-Δ5-dodecenoyl-[acp] + H2O ⇌ a 3R-hydroxy cis Δ5-dodecenoyl-[acp]  (intracellular)

264. MNXR62581_i, EC 1.6.5.2
   H(+) + plastoquinone-9 + NADPH ⇌ plastoquinol-9 + NADP(+)  (intracellular)
   Genes: MetaCyc_GJ6Y_672_MONOMER

265. MNXR64052_i, EC 1.1.1.100
   H(+) + a cis-delta7-3-oxo-C26:1-[acp] + NADPH ⇌ a cis-delta7-3-hydroxyC26:1-[acp] + NADP(+)  (intracellular)
   Genes: MetaCyc_GJ6Y_2672_MONOMER

266. MNXR64073_i, EC 1.1.1.100
   H(+) + a cis,cis-delta9,27-3-oxo-C46:2-[acp] + NADPH ⇌ a cis,cis-delta9,27-3-hydroxyC46:2-[acp] + NADP(+)  (intracellular)
   Genes: MetaCyc_GJ6Y_2672_MONOMER

267. MNXR64065_i, EC 1.1.1.100
   H(+) + a cis,cis-delta15,27-3-oxo-C46:2-[acp] + NADPH ⇌ a cis,cis-delta15,27-3-hydroxyC46:2-[acp] + NADP(+)  (intracellular)
   Genes: MetaCyc_GJ6Y_2672_MONOMER

268. MNXR24265_i, EC 1.6.5.-
   3 H(+) + methyl-1,4-benzoquinone + NADPH ⇌ methyl-1,4-benzoquinol + NADP(+)  (intracellular)
   Genes: MetaCyc_GJ6Y_672_MONOMER

269. MNXR64059_i, EC 1.1.1.100
   H(+) + a cis,cis-delta19,37-3-oxo-C56:2-[acp] + NADPH ⇌ a cis,cis-delta19,37-3-hydroxy-C56:2-[acp] + NADP(+)  (intracellular)
   Genes: MetaCyc_GJ6Y_2672_MONOMER

270. NADPH:quinone oxidoreductase (MNXR60400_i), EC 1.6.5.10, 1.6.5.2
   H(+) + a quinone + NADPH ⇌ a quinol + NADP(+)  (intracellular)
   Genes: MetaCyc_GJ6Y_672_MONOMER
   KEGG R07359

271. MNXR37177_i, EC 1.1.5.4
   a quinone + (S)-malate ⇌ a quinol + oxaloacetate  (intracellular)
   Genes: MetaCyc_GJ6Y_3738_MONOMER

272. MNXR61478_i, EC 2.3.3.5
   H2O + oxaloacetate + propanoyl-CoA ⇌ H(+) + CoA + (2S,3S)-2-methylcitrate(3-)  (intracellular)
   Genes: MetaCyc_GJ6Y_4065_MONOMER

273. MNXR52452_i, EC 1.1.5.4
   a menaquinol + oxaloacetate ⇌ a menaquinone + (S)-malate  (intracellular)

274. MNXR52433_i, EC 1.7.2.3
   H2O + trimethylamine + a menaquinone ⇌ H(+) + a menaquinol + trimethylamine N-oxide  (intracellular)
   Genes: MetaCyc_GJ6Y_1186_MONOMER

275. MNXR52112_i, EC 1.3.5.4
   succinate(2-) + a menaquinone ⇌ a menaquinol + fumarate(2-)  (intracellular)
   Genes: MetaCyc_GJ6Y_654_MONOMER or MetaCyc_GJ6Y_656_MONOMER or MetaCyc_GJ6Y_3997_MONOMER or MetaCyc_GJ6Y_4000_MONOMER

276. MNXR61451_i, EC 1.12.5.1
   H2 + a menaquinone ⇌ a menaquinol  (intracellular)
   Genes: MetaCyc_GJ6Y_2494_MONOMER

277. MNXR63898_i, EC 1.12.99.6
   2 H(+) + H2 + a menaquinone ⇌ 2 H(+) + a menaquinol  (intracellular)
   Genes: MetaCyc_GJ6Y_2495_MONOMER

278. MNXR52426_i, EC 1.7.5.1
   2 H(+) + nitrite + H2O + a menaquinone ⇌ 2 H(+) + nitrate + a menaquinol  (intracellular)
   Genes: MetaCyc_GJ6Y_869_MONOMER or MetaCyc_GJ6Y_870_MONOMER or MetaCyc_GJ6Y_2472_MONOMER or MetaCyc_GJ6Y_2473_MONOMER or MetaCyc_GJ6Y_2475_MONOMER

279. MNXR63934_i, EC 1.3.5.3
   protoporphyrinogen(2-) + 3 a menaquinone ⇌ 3 a menaquinol + Protoporphyrin  (intracellular)
   Genes: MetaCyc_GJ6Y_26_MONOMER

280. MNXR62049_i, EC 1.9.6.1
   nitrite + ferricytochrome ⇌ nitrate + ferrocytochrome  (intracellular)
   Genes: MetaCyc_GJ6Y_869_MONOMER or MetaCyc_GJ6Y_870_MONOMER or MetaCyc_GJ6Y_2472_MONOMER or MetaCyc_GJ6Y_2473_MONOMER or MetaCyc_GJ6Y_2475_MONOMER